# Nitrogen cycle - Psychrobacter sp. DAB_AL43B
KEGG pathway psyc01310
Organism: Psychrobacter sp. DAB_AL43B (Prokaryotes > Bacteria > other Gammaproteobacteria > Psychrobacter)
Genes are placed on KEGG's reference pathway by orthology. The organism may not use every step.
Class: Pathway map

Denitrification, nitrate => nitrogen (module M00529, partly present)
1) Nitrate => Nitrite. Nitrite + Acceptor + H2O <=> Nitrate + Reduced acceptor (R00798, EC 1.7.99.-). Catalysed by nitrate reductase / nitrite oxidoreductase, alpha subunit: narG (DABAL43B_0846); nitrate reductase / nitrite oxidoreductase, beta subunit: narH (DABAL43B_0845); nitrate reductase gamma subunit: narI (DABAL43B_0843).
2) Nitrite => Nitric oxide. Nitric oxide + H2O + Ferricytochrome c <=> Nitrite + Ferrocytochrome c + H+ (R00783, EC 1.7.2.1). Catalysed by nitrite reductase (NO-forming): aniA (DABAL43B_1588). Alternatively: Nitric oxide + H2O + Oxidized azurin <=> Nitrite + Reduced azurin + H+ (R00785, EC 1.7.2.1). Catalysed by nitrite reductase (NO-forming): aniA.
3) Nitric oxide => Nitrous oxide. 2 Nitric oxide + 2 Ferrocytochrome c + 2 H+ <=> Nitrous oxide + 2 Ferricytochrome c + H2O (R00294, EC 1.7.2.5). Catalysed by nitric oxide reductase subunit B: norB (DABAL43B_0852).
4) Nitrous oxide => Nitrogen. Reaction R02804. No gene is listed for this step.

Further reactions
Nitrate => Nitrite. Nitrate + Hydroquinone <=> Nitrite + Quinone + H2O (R09497, EC 1.7.5.1). Catalysed by nitrate reductase / nitrite oxidoreductase, alpha subunit: narG; nitrate reductase / nitrite oxidoreductase, beta subunit: narH; nitrate reductase gamma subunit: narI.
